# Cardiolipin Biosynthesis CL(19:0/18:1(11Z)/19:0/18:1(11Z)) (SMP0669402)

Organism: Escherichia coli (strain ATCC 8739 / DSM 1576 / Crooks)
Category: Metabolite Pathway / Metabolic
Propagated by homology from SMP0641533

## Description
Phospholipids are membrane components in E. coli. The major phospholipids of E. coli are phosphatidylethanolamine, phosphatidylglycerol, and cardiolipin. All phospholipids contain sn-glycerol-3-phosphate esterified with fatty acids at the sn-1 and sn-2 positions. The reaction starts from a glycerone phosphate (dihydroxyacetone phosphate) produced in glycolysis. The glycerone phosphate is transformed into an sn-glycerol 3-phosphate (glycerol 3 phosphate) by NADPH-driven glycerol-3-phosphate dehydrogenase. sn-Glycerol 3-phosphate is transformed to a 1-acyl-sn-glycerol 3-phosphate (lysophosphatidic acid). This can be achieved by an sn-glycerol-3-phosphate acyltransferase that interacts either with a long-chain acyl-CoA or with an acyl-[acp]. The 1-acyl-sn-glycerol 3-phosphate is transformed into a 1,2-diacyl-sn-glycerol 3-phosphate (phosphatidic acid) through a 1-acylglycerol-3-phosphate O-acyltransferase. This compound is then converted into a CPD-diacylglycerol through a CTP phosphatidate cytididyltransferase. CPD-diacylglycerol can be transformed either into an L-1-phosphatidylserine or an L-1-phosphatidylglycerol-phosphate through a phosphatidylserine synthase or a phosphatidylglycerophosphate synthase, respectively. The L-1-phosphatidylserine transforms into L-1-phosphatidylethanolamine through a phosphatidylserine decarboxylase. On the other hand, L-1-phosphatidylglycerol-phosphate gets transformed into an L-1-phosphatidyl-glycerol through a phosphatidylglycerophosphatase. These 2 products combine to produce a cardiolipin and an ethanolamine. The L-1 phosphatidyl-glycerol can also interact with cardiolipin synthase resulting in a glycerol and a cardiolipin.

## References
PMID 8041620, PMID 9278503, PMID 16738553, PMID 10074094, PMID 6251087, PMID 6997313, PMID 1557036, PMID 2995358, PMID 2002065, PMID 9205837, PMID 3042771, PMID 7610040, PMID 2846511, PMID 8940025, PMID 9097039, PMID 2846510, PMID 8905232